One subsystem of Pichia pastoris (Schwebus/DTU_Biobuilders_2021), a genome-scale metabolic model of Komagataella pastoris: 43 reactions and 23 genes.

- Glycerone phosphate_C3H7O6P + NADH_C21H29N7O14P2 + H+_H -> NAD+_C21H28N7O14P2 + sn-Glycerol 3-phosphate_C3H9O6P in the cytosol. sn-Glycerol-3-phosphate:NAD+ 2-oxidoreductase, encoded by PAS_chr2-2_0111.
- sn-Glycerol 3-phosphate_C3H9O6P + CDP-diacylglycerol_C14H19N3O15P2R2 -> CMP_C9H14N3O8P + Phosphatidylglycerophosphate_C8H14O13P2R2 in the cytosol. CDP-diacylglycerol:sn-glycerol-3-phosphate 3-phosphatidyltransferase, encoded by PAS_chr1-3_0238.
- L-Serine_C3H7NO3 + CDP-diacylglycerol_C14H19N3O15P2R2 <-> CMP_C9H14N3O8P + Phosphatidylserine_C8H12NO10PR2 in the cytosol. CDP-diacylglycerol:L-serine 3-phosphatidyltransferase, encoded by PAS_chr1-1_0420.
- Phosphatidylserine_C8H12NO10PR2 -> CO2_CO2 + Phosphatidylethanolamine_C7H12NO8PR2 in the cytosol. Phsophatidyl-L-serine carboxy-lyase, encoded by PAS_chr1-4_0019.
- S-Adenosyl-L-methionine_C15H22N6O5S + Phosphatidylethanolamine_C7H12NO8PR2 -> S-Adenosyl-L-homocysteine_C14H20N6O5S + Phosphatidyl-N-methylethanolamine_C8H14NO8PR2 in the cytosol. S-Adenosyl-L-methionine:phosphatidylethanolamine N-methyltransferase, encoded by PAS_chr1-4_0093.
- S-Adenosyl-L-methionine_C15H22N6O5S + Phosphatidyl-N-methylethanolamine_C8H14NO8PR2 -> S-Adenosyl-L-homocysteine_C14H20N6O5S + Phosphatidyl-N-dimethylethanolamine_C9H16NO8PR2 in the cytosol. S-Adenosyl-L-methionine:phosphatidylethanolamine N-methyltransferase, encoded by PAS_chr1-4_0093.
- S-Adenosyl-L-methionine_C15H22N6O5S + Phosphatidyl-N-dimethylethanolamine_C9H16NO8PR2 -> S-Adenosyl-L-homocysteine_C14H20N6O5S + Phosphatidylcholine_C10H18NO8PR2 in the cytosol. S-Adenosyl-L-methionine:phosphatidyl-N-methylethanolamine N-methyltransferase, encoded by PAS_chr1-4_0093.
- H2O_H2O + Phosphatidylcholine_C10H18NO8PR2 -> 0.1265 (9Z,12Z,15Z)-Octadecatrienoic acid_C18H30O2 + 0.167 Hexadecanoic acid_C16H32O2 + 0.0305 Octadecanoic acid_C18H36O2 + 0.3415 (9Z)-Octadecenoic acid_C18H34O2 + 0.293 (9Z,12Z)-Octadecadienoic acid_C18H32O2 + 1-Acyl-sn-glycero-3-phosphocholine_C9H20NO7PR + 0.0415 (9Z)-hexadecenoic acid in the cytosol. 1-Acyl-sn-glycero-3-phosphocholine acylhydrolase, encoded by PAS_chr4_0153.
- 0.167 Palmitoyl-CoA_C37H66N7O17P3S + 0.3415 (9Z)-Octadecenoyl-CoA_C39H68N7O17P3S + 0.293 (9Z,12Z)-Octadecadienoyl-CoA_C39H66N7O17P3S + 0.1265 (9Z,12Z,15Z)-Octadecatrienoyl-CoA_C39H64N7O17P3S + 0.0305 Stearoyl-CoA_C39H70N7O17P3S + 1-Acyl-sn-glycero-3-phosphocholine_C9H20NO7PR + 0.0415 (9Z)-hexadecenoyl-CoA -> CoA_C21H36N7O16P3S + Phosphatidylcholine_C10H18NO8PR2 in the cytosol. Acyl-CoA:1-acyl-sn-glycero-3-phosphocholine O-acyltransferase, encoded by PAS_chr3_0271.
- 0.167 Palmitoyl-CoA_C37H66N7O17P3S + 0.3415 (9Z)-Octadecenoyl-CoA_C39H68N7O17P3S + 0.293 (9Z,12Z)-Octadecadienoyl-CoA_C39H66N7O17P3S + 0.1265 (9Z,12Z,15Z)-Octadecatrienoyl-CoA_C39H64N7O17P3S + 0.0305 Stearoyl-CoA_C39H70N7O17P3S + 1-Acyl-sn-glycero-3-phosphoglycerol_C7H14O9PR + 0.0415 (9Z)-hexadecenoyl-CoA <-> CoA_C21H36N7O16P3S + Phosphatidylglycerol_C8H13O10PR2 in the cytosol. acyl-CoA:1-acyl-sn-glycero-3-phosphoglycerol O-acyltransferase, no gene assigned.
- CDP-diacylglycerol_C14H19N3O15P2R2 + Phosphatidylglycerol_C8H13O10PR2 -> CMP_C9H14N3O8P + Cardiolipin_C13H18O17P2R4 in the cytosol. CDP-diacylglycerol:phosphatidylglycerol 3-phosphatidyltransferase, encoded by PAS_chr3_0570.
- H2O_H2O + Cardiolipin_C13H18O17P2R4 -> 0.1265 (9Z,12Z,15Z)-Octadecatrienoic acid_C18H30O2 + 0.167 Hexadecanoic acid_C16H32O2 + 0.0305 Octadecanoic acid_C18H36O2 + 0.3415 (9Z)-Octadecenoic acid_C18H34O2 + 0.293 (9Z,12Z)-Octadecadienoic acid_C18H32O2 + Monolysocardiolipin_C12H19O16P2R3 + 0.0415 (9Z)-hexadecenoic acid in the cytosol. cardiolipin acylhydrolase, encoded by PAS_chr2-1_0786.
- 0.167 Palmitoyl-CoA_C37H66N7O17P3S + 0.3415 (9Z)-Octadecenoyl-CoA_C39H68N7O17P3S + 0.293 (9Z,12Z)-Octadecadienoyl-CoA_C39H66N7O17P3S + 0.1265 (9Z,12Z,15Z)-Octadecatrienoyl-CoA_C39H64N7O17P3S + 0.0305 Stearoyl-CoA_C39H70N7O17P3S + Monolysocardiolipin_C12H19O16P2R3 + 0.0415 (9Z)-hexadecenoyl-CoA -> CoA_C21H36N7O16P3S + Cardiolipin_C13H18O17P2R4 in the cytosol. monolysocardiolipin acyltransferase, encoded by PAS_chr3_0845.
- H2O_H2O + Phosphatidylglycerol_C8H13O10PR2 -> sn-Glycerol 3-phosphate_C3H9O6P + 1,2-Diacyl-sn-glycerol_C5H6O5R2 in the cytosol. Phosphatidylglycerol cholinephosphohydrolase, encoded by PAS_chr4_0700.
- sn-Glycerol 3-phosphate_C3H9O6P + 1-Acyl-sn-glycerol 3-phosphate_C4H8O7PR -> Orthophosphate_H3PO4 + 1-Acyl-sn-glycero-3-phosphoglycerol_C7H14O9PR in the cytosol. 1-acyl-sn-glycero-3-phosphoglycerol O-acyltransferase, no gene assigned.
- 1,2-Diacyl-sn-glycerol_C5H6O5R2 + CDP-ethanolamine_C11H20N4O11P2 -> CMP_C9H14N3O8P + Phosphatidylethanolamine_C7H12NO8PR2 in the cytosol. CDPethanolamine:1,2-diacylglycerol ethanolaminephosphotransferase, encoded by PAS_chr2-2_0357.
- H2O_H2O + Phosphatidylethanolamine_C7H12NO8PR2 -> 0.1265 (9Z,12Z,15Z)-Octadecatrienoic acid_C18H30O2 + 0.167 Hexadecanoic acid_C16H32O2 + 0.0305 Octadecanoic acid_C18H36O2 + 0.3415 (9Z)-Octadecenoic acid_C18H34O2 + 0.293 (9Z,12Z)-Octadecadienoic acid_C18H32O2 + 1-Acyl-sn-glycero-3-phosphoethanolamine_C6H13NO7PR + 0.0415 (9Z)-hexadecenoic acid in the cytosol. Phosphatidylethanolamine 2-acylhydrolase, encoded by PAS_chr4_0153.
- 0.167 Palmitoyl-CoA_C37H66N7O17P3S + 0.3415 (9Z)-Octadecenoyl-CoA_C39H68N7O17P3S + 0.293 (9Z,12Z)-Octadecadienoyl-CoA_C39H66N7O17P3S + 0.1265 (9Z,12Z,15Z)-Octadecatrienoyl-CoA_C39H64N7O17P3S + 0.0305 Stearoyl-CoA_C39H70N7O17P3S + 1-Acyl-sn-glycero-3-phosphoethanolamine_C6H13NO7PR + 0.0415 (9Z)-hexadecenoyl-CoA -> CoA_C21H36N7O16P3S + Phosphatidylethanolamine_C7H12NO8PR2 in the cytosol. Acyl-CoA:1-acyl-sn-glycero-3-phosphoethanolamine O-acyltransferase, encoded by PAS_chr3_0271.
- H2O_H2O + Phosphatidylethanolamine_C7H12NO8PR2 -> Ethanolamine phosphate_C2H8NO4P + 1,2-Diacyl-sn-glycerol_C5H6O5R2 in the cytosol. Phosphatidylethanolamine ethanolaminephosphohydrolase, encoded by PAS_chr4_0700.
- CTP_C9H16N3O14P3 + Ethanolamine phosphate_C2H8NO4P -> Diphosphate_P2H4O7 + CDP-ethanolamine_C11H20N4O11P2 in the cytosol. CTP:ethanolamine-phosphate cytidylyltransferase, encoded by PAS_chr4_0408.
- CTP_C9H16N3O14P3 + 1,2-Diacyl-sn-glycerol 3-phosphate_C5H7O8PR2 <-> Diphosphate_P2H4O7 + CDP-diacylglycerol_C14H19N3O15P2R2 in the cytosol. CTP:phosphatidate cytidyltransferase, encoded by PAS_chr2-2_0044.
- 1,2-Diacyl-sn-glycerol_C5H6O5R2 + CDP-choline_C14H26N4O11P2 -> CMP_C9H14N3O8P + Phosphatidylcholine_C10H18NO8PR2 in the cytosol. CDP-choline:1,2-diacyl-sn-glycerol cholinephosphotransferase, no gene assigned.
- H2O_H2O + Phosphatidylcholine_C10H18NO8PR2 -> 1,2-Diacyl-sn-glycerol_C5H6O5R2 + Choline phosphate_C5H15NO4P in the cytosol. Phosphatidylcholine cholinephosphohydrolase, encoded by PAS_chr4_0700.
- H2O_H2O + 1-Phosphatidyl-D-myo-inositol_C11H17O13PR2 <-> 1,2-Diacyl-sn-glycerol_C5H6O5R2 + Inositol 1-phosphate_C6H13O9P in the cytosol. 1-Phosphatidyl-D-myo-inositol inositolphosphohydrolase, encoded by PAS_chr4_0700.
- S-Adenosyl-L-methionine_C15H22N6O5S + 1,2-Diacyl-sn-glycerol_C5H6O5R2 -> 5'-Methylthioadenosine_C11H15N5O3S + Diacylglycerylhomoserine_C9H13NO7R2 in the cytosol. S-adenosyl-L-methionine:1,2-diacyl-sn-glycerol 3-amino-3-carboxypropyltransferase, encoded by PAS_chr2-2_0286.
- CTP_C9H16N3O14P3 + Choline phosphate_C5H15NO4P -> Diphosphate_P2H4O7 + CDP-choline_C14H26N4O11P2 in the cytosol. CTP:choline-phosphate cytidylyltransferase, encoded by PAS_chr2-2_0401.
- H2O_H2O + Phosphatidylcholine_C10H18NO8PR2 -> Choline_C5H14NO + 1,2-Diacyl-sn-glycerol 3-phosphate_C5H7O8PR2 in the cytosol. Phosphatidylcholine phosphatidohydrolase, encoded by PAS_chr3_0646.
- ATP_C10H16N5O13P3 + Choline_C5H14NO -> ADP_C10H15N5O10P2 + Choline phosphate_C5H15NO4P in the cytosol. ATP:choline phosphotransferase, encoded by PAS_chr1-4_0390.
- H2O_H2O + 1,2-Diacyl-sn-glycerol 3-phosphate_C5H7O8PR2 -> Orthophosphate_H3PO4 + 1,2-Diacyl-sn-glycerol_C5H6O5R2 in the cytosol. 1,2-Diacyl-sn-glycerol 3-phosphate phosphohydrolase, no gene assigned.
- H2O_H2O + Phosphatidylethanolamine_C7H12NO8PR2 -> Ethanolamine_C2H7NO + 1,2-Diacyl-sn-glycerol 3-phosphate_C5H7O8PR2 in the cytosol. Phosphatidylethanolamine phosphatidohydrolase, encoded by PAS_chr3_0646.
- ATP_C10H16N5O13P3 + Ethanolamine_C2H7NO -> ADP_C10H15N5O10P2 + Ethanolamine phosphate_C2H8NO4P in the cytosol. ATP:ethanolamine O-phosphotransferase, encoded by PAS_chr1-4_0390.
- H2O_H2O + 1-Acyl-sn-glycero-3-phosphoethanolamine_C6H13NO7PR -> 0.1265 (9Z,12Z,15Z)-Octadecatrienoic acid_C18H30O2 + 0.167 Hexadecanoic acid_C16H32O2 + 0.0305 Octadecanoic acid_C18H36O2 + 0.3415 (9Z)-Octadecenoic acid_C18H34O2 + 0.293 (9Z,12Z)-Octadecadienoic acid_C18H32O2 + sn-glycero-3-Phosphoethanolamine_C5H14NO6P + 0.0415 (9Z)-hexadecenoic acid in the cytosol. 1-Acyl-sn-glycero-3-phosphoethanolamine aldehydohydrolase, encoded by PAS_chr4_0153.
- H2O_H2O + sn-glycero-3-Phosphoethanolamine_C5H14NO6P -> Ethanolamine_C2H7NO + sn-Glycerol 3-phosphate_C3H9O6P in the cytosol. sn-Glycero-3-phosphoethanolamine glycerophosphohydrolase, encoded by PAS_chr3_0305.
- H2O_H2O + 1-Acyl-sn-glycero-3-phosphocholine_C9H20NO7PR -> 0.1265 (9Z,12Z,15Z)-Octadecatrienoic acid_C18H30O2 + 0.167 Hexadecanoic acid_C16H32O2 + 0.0305 Octadecanoic acid_C18H36O2 + 0.3415 (9Z)-Octadecenoic acid_C18H34O2 + 0.293 (9Z,12Z)-Octadecadienoic acid_C18H32O2 + sn-glycero-3-Phosphocholine_C8H21NO6P + 0.0415 (9Z)-hexadecenoic acid in the cytosol. 1-Acyl-sn-glycero-3-phosphocholine acylhydrolase, no gene assigned.
- H2O_H2O + sn-glycero-3-Phosphocholine_C8H21NO6P -> Choline_C5H14NO + sn-Glycerol 3-phosphate_C3H9O6P in the cytosol. sn-Glycero-3-phosphocholine glycerophosphohydrolase, encoded by PAS_chr3_0305.
- H2O_H2O + Phosphatidylglycerophosphate_C8H14O13P2R2 -> Orthophosphate_H3PO4 + Phosphatidylglycerol_C8H13O10PR2 in the cytosol. Phosphatidylglycerophosphate phosphohydrolase, no gene assigned.
- Glycerone phosphate_C3H7O6P + 0.167 Palmitoyl-CoA_C37H66N7O17P3S + 0.3415 (9Z)-Octadecenoyl-CoA_C39H68N7O17P3S + 0.293 (9Z,12Z)-Octadecadienoyl-CoA_C39H66N7O17P3S + 0.1265 (9Z,12Z,15Z)-Octadecatrienoyl-CoA_C39H64N7O17P3S + 0.0305 Stearoyl-CoA_C39H70N7O17P3S + 0.0415 (9Z)-hexadecenoyl-CoA -> CoA_C21H36N7O16P3S + Acylglycerone phosphate_C4H6O7PR in the cytosol. Acyl-CoA:glycerone-phosphate O-acyltransferase, encoded by PAS_chr1-3_0081 or PAS_chr3_0073.
- H+_H + NADPH_C21H30N7O17P3 + Acylglycerone phosphate_C4H6O7PR -> NADP+_C21H29N7O17P3 + 1-Acyl-sn-glycerol 3-phosphate_C4H8O7PR in the cytosol. 1-acylglycerone phosphate reductase, no gene assigned.
- Phosphatidylserine_C8H12NO10PR2 -> Phosphatidylethanolamine_C7H12NO8PR2 + CO2_CO2 in the golgi. Phsophatidyl-L-serine carboxy-lyase, encoded by PAS_chr3_1127.
- Phosphatidylserine_C8H12NO10PR2 -> Phosphatidylethanolamine_C7H12NO8PR2 + CO2_CO2 in the vacuole. Phsophatidyl-L-serine carboxy-lyase, encoded by PAS_chr3_1127.
- Phosphatidylserine_C8H12NO10PR2 -> CO2_CO2 + Phosphatidylethanolamine_C7H12NO8PR2 in the mitochondrion. Phsophatidyl-L-serine carboxy-lyase, encoded by PAS_chr1-4_0019.
- H+_H + NADH_C21H29N7O14P2 + Glycerone phosphate_C3H7O6P -> NAD+_C21H28N7O14P2 + sn-Glycerol 3-phosphate_C3H9O6P in the mitochondrion. sn-Glycerol-3-phosphate:NAD+ 2-oxidoreductase, encoded by PAS_chr2-2_0111.
- FAD_C27H33N9O15P2 + sn-Glycerol 3-phosphate_C3H9O6P -> FADH2_C27H35N9O15P2 + Glycerone phosphate_C3H7O6P in the mitochondrion. sn-Glycerol-3-phosphate:(acceptor) 2-oxidoreductase, encoded by PAS_chr3_0579.

Genes: PAS_chr2-2_0111, PAS_chr3_0579, PAS_chr1-4_0093, PAS_chr3_0845, PAS_chr3_0271, PAS_chr1-3_0081, PAS_chr3_0073, PAS_chr1-4_0390, PAS_chr4_0408, PAS_chr2-2_0401, PAS_chr2-2_0044, PAS_chr3_0570, PAS_chr2-2_0357, PAS_chr1-3_0238, PAS_chr1-1_0420, PAS_chr2-1_0786, PAS_chr4_0153, PAS_chr4_0700, PAS_chr3_0646, PAS_chr3_0305, PAS_chr1-4_0019, PAS_chr3_1127, PAS_chr2-2_0286

Subsystem: Glycerophospholipid metabolism